linoleate biosynthesis II (animals) in an organism or community that the file does not name
Subsystem of agita_genomic (mishakula-group/Dechloromonas_agitata_GSM), a genome-scale metabolic model of an organism or community that the file does not name. It holds 22 reactions and 2 genes.

1. Butanoate:CoA ligase (AMP-forming), EC 6.2.1.3
   ATP-c0 + CoA-c0 + Butyrate => PPi-c0 + H+-c0 + AMP-c0 + Butyryl-CoA-c0  (cytosol)
   Genes: NZ_KI912532_1_2278586_2280244 or NZ_KI912532_1_615450_613840
   KEGG R01176; MetaNetX MNXR106852

2. fatty-acid--CoA ligase (Iso-C16:1), EC 6.2.1.3
   ATP-c0 + CoA-c0 + Fatty acid (Iso-C16-c0 <=> PPi-c0 + H+-c0 + AMP-c0 + Iso-C16:1 CoA  (cytosol)
   Genes: NZ_KI912532_1_2278586_2280244 or NZ_KI912532_1_615450_613840

3. fatty-acid--CoA ligase (anteiso-C17:1), EC 6.2.1.3
   ATP-c0 + CoA-c0 + Fatty acid (Anteiso-C17-c0 <=> PPi-c0 + H+-c0 + AMP-c0 + Anteiso-C17:1 CoA  (cytosol)
   Genes: NZ_KI912532_1_2278586_2280244 or NZ_KI912532_1_615450_613840

4. fatty-acid--CoA ligase (Iso-C17:1), EC 6.2.1.3
   ATP-c0 + CoA-c0 + Fatty acid (Iso-C17-c0 <=> PPi-c0 + H+-c0 + AMP-c0 + Iso-C17:1 CoA  (cytosol)
   Genes: NZ_KI912532_1_2278586_2280244 or NZ_KI912532_1_615450_613840

5. Palmitate:CoA ligase (AMP-forming), EC 6.2.1.3
   ATP-c0 + CoA-c0 + Palmitate-c0 => PPi-c0 + H+-c0 + AMP-c0 + Palmitoyl-CoA-c0  (cytosol)
   Genes: NZ_KI912532_1_2278586_2280244 or NZ_KI912532_1_615450_613840
   KEGG R01280; MetaNetX MNXR99153

6. FACOAL170(anteiso), EC 6.2.1.3
   ATP-c0 + CoA-c0 + fa12 => PPi-c0 + AMP-c0 + fa12coa  (cytosol)
   Genes: NZ_KI912532_1_2278586_2280244 or NZ_KI912532_1_615450_613840

7. FACOAL170(ISO), EC 6.2.1.3
   ATP-c0 + CoA-c0 + fa11 => PPi-c0 + AMP-c0 + fa11coa  (cytosol)
   Genes: NZ_KI912532_1_2278586_2280244 or NZ_KI912532_1_615450_613840

8. acyl-coenzyme A ligase, EC 6.2.1.3
   ATP-c0 + CoA-c0 + Myristic acid => PPi-c0 + H+-c0 + AMP-c0 + Myristoyl-CoA-c0  (cytosol)
   Genes: NZ_KI912532_1_2278586_2280244 or NZ_KI912532_1_615450_613840

9. fatty-acid-CoA ligase (decanoate transport via vectoral Co-A coupling), EC 6.2.1.3
   ATP-c0 [cytosol] + CoA-c0 [cytosol] + H+-e0 [extracellular] + Decanoate [extracellular] => PPi-c0 [cytosol] + 2 H+-c0 [cytosol] + AMP-c0 [cytosol] + Decanoyl-CoA-c0 [cytosol]
   Genes: NZ_KI912532_1_2278586_2280244 or NZ_KI912532_1_615450_613840

10. fatty-acid-CoA ligase (dodecanoate transport via vectoral Co-A coupling), EC 6.2.1.3
   ATP-c0 [cytosol] + CoA-c0 [cytosol] + H+-e0 [extracellular] + ddca [extracellular] => PPi-c0 [cytosol] + 2 H+-c0 [cytosol] + AMP-c0 [cytosol] + Lauroyl-CoA-c0 [cytosol]
   Genes: NZ_KI912532_1_2278586_2280244 or NZ_KI912532_1_615450_613840

11. fatty-acid-CoA ligase (tetradecanoate transport via vectoral Co-A coupling), EC 6.2.1.3
   ATP-c0 [cytosol] + CoA-c0 [cytosol] + H+-e0 [extracellular] + Myristic acid [extracellular] => PPi-c0 [cytosol] + 2 H+-c0 [cytosol] + AMP-c0 [cytosol] + Myristoyl-CoA-c0 [cytosol]
   Genes: NZ_KI912532_1_2278586_2280244 or NZ_KI912532_1_615450_613840

12. fatty-acid-CoA ligase (tetradecenoate transport via vectoral Co-A coupling), EC 6.2.1.3
   ATP-c0 [cytosol] + CoA-c0 [cytosol] + H+-e0 [extracellular] + tetradecenoate [extracellular] => PPi-c0 [cytosol] + H+-c0 [cytosol] + AMP-c0 [cytosol] + Tetradecenoyl-CoA [cytosol]
   Genes: NZ_KI912532_1_2278586_2280244 or NZ_KI912532_1_615450_613840

13. fatty-acid-CoA ligase (hexadecanoate transport via vectoral Co-A coupling), EC 6.2.1.3
   ATP-c0 [cytosol] + CoA-c0 [cytosol] + H+-e0 [extracellular] + Palmitate-e0 [extracellular] => PPi-c0 [cytosol] + 2 H+-c0 [cytosol] + AMP-c0 [cytosol] + Palmitoyl-CoA-c0 [cytosol]
   Genes: NZ_KI912532_1_2278586_2280244 or NZ_KI912532_1_615450_613840

14. fatty-acid-CoA ligase (hexadecenoate transport via vectoral Co-A coupling), EC 6.2.1.3
   ATP-c0 [cytosol] + CoA-c0 [cytosol] + H+-e0 [extracellular] + hexadecenoate [extracellular] => PPi-c0 [cytosol] + H+-c0 [cytosol] + AMP-c0 [cytosol] + Hexadecenoyl-CoA [cytosol]
   Genes: NZ_KI912532_1_2278586_2280244 or NZ_KI912532_1_615450_613840

15. fatty-acid-CoA ligase (octadecanoate transport via vectoral Co-A coupling), EC 6.2.1.3
   ATP-c0 [cytosol] + CoA-c0 [cytosol] + H+-e0 [extracellular] + ocdca-e0 [extracellular] => PPi-c0 [cytosol] + 2 H+-c0 [cytosol] + AMP-c0 [cytosol] + strcoa-c0 [cytosol]
   Genes: NZ_KI912532_1_2278586_2280244 or NZ_KI912532_1_615450_613840

16. fatty-acid-CoA ligase (octadecenoate transport via vectoral Co-A coupling), EC 6.2.1.3
   ATP-c0 [cytosol] + CoA-c0 [cytosol] + H+-e0 [extracellular] + octadecenoate [extracellular] => PPi-c0 [cytosol] + H+-c0 [cytosol] + AMP-c0 [cytosol] + Octadecenoyl-CoA [cytosol]
   Genes: NZ_KI912532_1_2278586_2280244 or NZ_KI912532_1_615450_613840

17. fatty-acid-CoA ligase (hexanoate transport via vectoral Co-A coupling), EC 6.2.1.3
   ATP-c0 [cytosol] + CoA-c0 [cytosol] + H+-e0 [extracellular] + Hexanoate-e0 [extracellular] => PPi-c0 [cytosol] + 2 H+-c0 [cytosol] + AMP-c0 [cytosol] + Hexanoyl-CoA [cytosol]
   Genes: NZ_KI912532_1_2278586_2280244 or NZ_KI912532_1_615450_613840

18. fatty-acid-CoA ligase (octanoate transport via vectoral Co-A coupling), EC 6.2.1.3
   ATP-c0 [cytosol] + CoA-c0 [cytosol] + H+-e0 [extracellular] + octanoate-e0 [extracellular] => PPi-c0 [cytosol] + 2 H+-c0 [cytosol] + AMP-c0 [cytosol] + Octanoyl-CoA-c0 [cytosol]
   Genes: NZ_KI912532_1_2278586_2280244 or NZ_KI912532_1_615450_613840

19. octanoyl-CoA ligase, EC 6.2.1.3
   ATP-c0 + CoA-c0 + octanoate-c0 => PPi-c0 + H+-c0 + AMP-c0 + Octanoyl-CoA-c0  (cytosol)
   Genes: NZ_KI912532_1_2278586_2280244 or NZ_KI912532_1_615450_613840
   MetaNetX MNXR99205

20. acyl-coenzyme A ligase, EC 6.2.1.3
   ATP-c0 + CoA-c0 + ocdca-c0 => PPi-c0 + H+-c0 + AMP-c0 + strcoa-c0  (cytosol)
   Genes: NZ_KI912532_1_2278586_2280244 or NZ_KI912532_1_615450_613840
   MetaNetX MNXR99164

21. acyl-coenzyme A ligase, EC 6.2.1.3
   ATP-c0 + CoA-c0 + ddca => PPi-c0 + H+-c0 + AMP-c0 + Lauroyl-CoA-c0  (cytosol)
   Genes: NZ_KI912532_1_2278586_2280244 or NZ_KI912532_1_615450_613840
   MetaNetX MNXR120051

22. fatty-acid--CoA ligase (decanoate), peroxisomal, EC 6.2.1.3
   ATP-c0 + CoA-c0 + Decanoate => PPi-c0 + H+-c0 + AMP-c0 + Decanoyl-CoA-c0  (cytosol)
   Genes: NZ_KI912532_1_2278586_2280244 or NZ_KI912532_1_615450_613840
   MetaNetX MNXR118203

Genes: NZ_KI912532_1_2278586_2280244, NZ_KI912532_1_615450_613840